Pathway: Valine, leucine and isoleucine biosynthesis - Acinetobacter baumannii ACICU
KEGG pathway abc00290
Organism: Acinetobacter baumannii ACICU (Prokaryotes > Bacteria > other Gammaproteobacteria > Acinetobacter)
Projected from a reference pathway through KEGG orthologs, so not all of it need apply to this organism.
Class: Metabolism > Amino acid metabolism

## Valine/isoleucine biosynthesis, pyruvate => valine / 2-oxobutanoate => isoleucine (module M00019, complete in this genome)
1. Pyruvate => (S)-2-Acetolactate. (S)-2-Acetolactate + CO2 <=> 2 Pyruvate (R00226, EC 2.2.1.6). Catalysed by acetolactate synthase I/II/III large subunit: ACICU_00551, ACICU_00919; acetolactate synthase I/III small subunit: ACICU_00552.
2. (S)-2-Acetolactate <=> 3-Hydroxy-3-methyl-2-oxobutanoic acid (R05071, EC 1.1.1.86). Catalysed by ketol-acid reductoisomerase: ACICU_00553.
3. 3-Hydroxy-3-methyl-2-oxobutanoic acid <=> (R)-2,3-Dihydroxy-3-methylbutanoate. (R)-2,3-Dihydroxy-3-methylbutanoate + NADP+ <=> 3-Hydroxy-3-methyl-2-oxobutanoic acid + NADPH + H+ (R04440, EC 1.1.1.86). Catalysed by ketol-acid reductoisomerase: ACICU_00553.
Alternative to steps 2-3: (S)-2-Acetolactate => (R)-2,3-Dihydroxy-3-methylbutanoate. (R)-2,3-Dihydroxy-3-methylbutanoate + NADP+ <=> (S)-2-Acetolactate + NADPH + H+ (R04439, EC 1.1.1.86). Catalysed by ketol-acid reductoisomerase: ACICU_00553.
4. (R)-2,3-Dihydroxy-3-methylbutanoate => 3-Methyl-2-oxobutanoic acid. (R)-2,3-Dihydroxy-3-methylbutanoate <=> 3-Methyl-2-oxobutanoic acid + H2O (R04441, EC 4.2.1.9). Catalysed by dihydroxy-acid dehydratase: ACICU_03654.
5. 3-Methyl-2-oxobutanoic acid => L-Valine. L-Valine + 2-Oxoglutarate <=> 3-Methyl-2-oxobutanoic acid + L-Glutamate (R01214, EC 2.6.1.42). Catalysed by branched-chain amino acid aminotransferase: ACICU_03155.
6. New starting compound: 2-Oxobutanoate => (S)-2-Aceto-2-hydroxybutanoate. Pyruvate + 2-Oxobutanoate <=> (S)-2-Aceto-2-hydroxybutanoate + CO2 (R08648, EC 2.2.1.6). Catalysed by acetolactate synthase I/II/III large subunit: ACICU_00551, ACICU_00919; acetolactate synthase I/III small subunit: ACICU_00552.
7. (S)-2-Aceto-2-hydroxybutanoate <=> (R)-3-Hydroxy-3-methyl-2-oxopentanoate (R05069, EC 1.1.1.86). Catalysed by ketol-acid reductoisomerase: ACICU_00553.
8. (R)-3-Hydroxy-3-methyl-2-oxopentanoate <=> (R)-2,3-Dihydroxy-3-methylpentanoate. (R)-2,3-Dihydroxy-3-methylpentanoate + NADP+ <=> (R)-3-Hydroxy-3-methyl-2-oxopentanoate + NADPH + H+ (R05068, EC 1.1.1.86). Catalysed by ketol-acid reductoisomerase: ACICU_00553.
9. (R)-2,3-Dihydroxy-3-methylpentanoate => (S)-3-Methyl-2-oxopentanoic acid. (R)-2,3-Dihydroxy-3-methylpentanoate <=> (S)-3-Methyl-2-oxopentanoic acid + H2O (R05070, EC 4.2.1.9). Catalysed by dihydroxy-acid dehydratase: ACICU_03654.
10. (S)-3-Methyl-2-oxopentanoic acid => L-Isoleucine. L-Isoleucine + 2-Oxoglutarate <=> (S)-3-Methyl-2-oxopentanoic acid + L-Glutamate (R02199, EC 2.6.1.42). Catalysed by branched-chain amino acid aminotransferase: ACICU_03155.

## Leucine biosynthesis, 2-oxoisovalerate => 2-oxoisocaproate (module M00432, complete in this genome)
1. 3-Methyl-2-oxobutanoic acid + Acetyl-CoA => alpha-Isopropylmalate. alpha-Isopropylmalate + CoA <=> Acetyl-CoA + 3-Methyl-2-oxobutanoic acid + H2O (R01213, EC 2.3.3.13). Catalysed by 2-isopropylmalate synthase: ACICU_00483.
2. alpha-Isopropylmalate <=> (2R,3S)-3-Isopropylmalate. alpha-Isopropylmalate <=> 2-Isopropylmaleate + H2O (R03968, EC 4.2.1.33). Catalysed by 3-isopropylmalate/(R)-2-methylmalate dehydratase large subunit: ACICU_00425; 3-isopropylmalate/(R)-2-methylmalate dehydratase small subunit: ACICU_00426. Then: (2R,3S)-3-Isopropylmalate <=> 2-Isopropylmaleate + H2O (R04001, EC 4.2.1.33). Catalysed by 3-isopropylmalate/(R)-2-methylmalate dehydratase large subunit: ACICU_00425; 3-isopropylmalate/(R)-2-methylmalate dehydratase small subunit: ACICU_00426.
3. (2R,3S)-3-Isopropylmalate => 4-Methyl-2-oxopentanoate. (2R,3S)-3-Isopropylmalate + NAD+ <=> (2S)-2-Isopropyl-3-oxosuccinate + NADH + H+ (R04426, EC 1.1.1.85). Catalysed by 3-isopropylmalate dehydrogenase: ACICU_00428. Then: 4-Methyl-2-oxopentanoate + CO2 <=> (2S)-2-Isopropyl-3-oxosuccinate (R01652). Non-enzymatic.

## Isoleucine biosynthesis, pyruvate => 2-oxobutanoate (module M00535, partly present)
1. Pyruvate => (R)-2-Methylmalate. Reaction R07399. No gene is listed for this step.
2. (R)-2-Methylmalate => 2-Methylmaleate. (R)-2-Methylmalate <=> 2-Methylmaleate + H2O (R03896, EC 4.2.1.35). Catalysed by 3-isopropylmalate/(R)-2-methylmalate dehydratase large subunit: ACICU_00425; 3-isopropylmalate/(R)-2-methylmalate dehydratase small subunit: ACICU_00426.
3. 2-Methylmaleate => D-erythro-3-Methylmalate. 2-Methylmaleate + H2O <=> D-erythro-3-Methylmalate (R03898, EC 4.2.1.35). Catalysed by 3-isopropylmalate/(R)-2-methylmalate dehydratase large subunit: ACICU_00425; 3-isopropylmalate/(R)-2-methylmalate dehydratase small subunit: ACICU_00426.
4. D-erythro-3-Methylmalate => 2-Oxobutanoate. 2-Oxobutanoate + CO2 + NADH + H+ <=> D-erythro-3-Methylmalate + NAD+ (R00994, EC 1.1.1.85). Catalysed by 3-isopropylmalate dehydrogenase: ACICU_00428.

## Further reactions
L-Threonine => 2-Oxobutanoate. L-Threonine <=> 2-Oxobutanoate + Ammonia (R00996, EC 4.3.1.19). Catalysed by threonine dehydratase: ACICU_03042, ACICU_02027.
3-Methyl-2-oxobutanoic acid <=> L-Valine. L-Valine + Pyruvate <=> 3-Methyl-2-oxobutanoic acid + L-Alanine (R01215, EC 2.6.1.66). Catalysed by alanine-synthesizing transaminase: ACICU_01506.
L-Leucine <=> 4-Methyl-2-oxopentanoate. L-Leucine + 2-Oxoglutarate <=> 4-Methyl-2-oxopentanoate + L-Glutamate (R01090, EC 2.6.1.42). Catalysed by branched-chain amino acid aminotransferase: ACICU_03155.

## Modules complete in this genome
Valine/isoleucine biosynthesis, pyruvate => valine / 2-oxobutanoate => isoleucine (M00019)
Isoleucine biosynthesis, threonine => 2-oxobutanoate => isoleucine (M00570)
Leucine biosynthesis, 2-oxoisovalerate => 2-oxoisocaproate (M00432)
